Organism: Saccharomyces cerevisiae S288C
Source: YMDB

Proteins:
Probable 1-acyl-sn-glycerol-3-phosphate acyltransferase (SLC1, YDL052C, P33333); Glycerol-3-phosphate O-acyltransferase 1 (GPT1, YBL011W, P32784); Glycerol-3-phosphate O-acyltransferase 2 (GPT2, YKR067W, P36148); Lysophospholipid acyltransferase (ALE1, YOR175C, Q08548); CDP-diacylglycerol--glycerol-3-phosphate 3-phosphatidyltransferase (PGS1, YCL004W, P25578); Phosphatidate cytidylyltransferase (CDS1, YBR029C, P38221); Cardiolipin synthase (CRD1, YDL142C, Q07560); Lipase 5 (TGL5, YOR081C, Q12043); Lipase 4 (TGL4, YKR089C, P36165); Phosphatidylglycerophosphatase GEP4, mitochondrial (GEP4, YHR100C, P38812); Taz1p (N1NWI7); Cld1p (N1P9W4); Mitochondrial distribution and morphology protein 35 (MDM35, YKL053C-A, O60200); Mitochondrial distribution and morphology protein 10 (MDM10, YAL010C, P18409); Maintenance of mitochondrial morphology protein 1 (MMM1, YLL006W, P41800); Mitochondrial distribution and morphology protein 34 (MDM34, YGL219C, P53083); Phosphatidate cytidylyltransferase, mitochondrial (TAM41, YGR046W, P53230); Protein UPS1, mitochondrial (UPS1, YLR193C, Q05776); Lysophosphatidic acid:oleoyl-CoA acyltransferase 1 (LOA1, YPR139C, Q06508); Mitochondrial distribution and morphology protein 12 (MDM12, YOL009C, Q92328)

Metabolites:
Coenzyme A; Glycerol 3-phosphate; Pyrophosphate; LPA(16:0/0:0); Cytidine triphosphate; Palmityl-CoA; Dihydroxyacetone phosphate; Cytidine monophosphate; NADPH; NADP; hexadec-2-enoyl-CoA; palmitoyl-CoA; hydron; water; phosphate; PA(16:0/16:1(9Z)); CL(10:0/16:1(11Z)/20:1(13Z)/22:1(11Z)); 1-MLCL(0:0/16:0/16:0/16:0); 2-MLCL(16:0/16:0/16:0/0:0); CDP-DG(10:0/16:1(11Z)); CDP-DG(16:0/16:0); PA(10:0/16:1(11Z)); PGP(16:0/16:0); PG(16:0/16:0); Glycerone phosphate

Reactions of these enzymes among the pathway's metabolites:
1. CDP-DG(16:0/16:0) + Glycerol 3-phosphate => PGP(16:0/16:0) + hydron + Cytidine monophosphate; enzyme: CDP-diacylglycerol--glycerol-3-phosphate 3-phosphatidyltransferase (PGS1)
2. PGP(16:0/16:0) + water => phosphate + PG(16:0/16:0); enzyme: Phosphatidylglycerophosphatase GEP4, mitochondrial (GEP4)
3. PG(16:0/16:0) + CDP-DG(16:0/16:0) => Cytidine monophosphate + Hydrogen Ion + CL(10:0/16:1(11Z)/20:1(13Z)/22:1(11Z)); enzyme: Cardiolipin synthase (CRD1)
4. CL(10:0/16:1(11Z)/20:1(13Z)/22:1(11Z)) => 1-MLCL(0:0/16:0/16:0/16:0); enzyme: Cld1p (N1P9W4)
5. PA(10:0/16:1(11Z)) + Hydrogen Ion + Cytidine triphosphate => Pyrophosphate + CDP-DG(10:0/16:1(11Z)); enzyme: Phosphatidate cytidylyltransferase (CDS1), Phosphatidate cytidylyltransferase, mitochondrial (TAM41)
6. CDP-DG(10:0/16:1(11Z)) + Glycerol 3-phosphate => PGP(16:0/16:0) + Hydrogen Ion + Cytidine monophosphate; enzyme: CDP-diacylglycerol--glycerol-3-phosphate 3-phosphatidyltransferase (PGS1)
7. 2-MLCL(16:0/16:0/16:0/0:0) => CL(10:0/16:1(11Z)/20:1(13Z)/22:1(11Z)); enzyme: Taz1p (N1NWI7)

Pathway: Cardiolipin Biosynthesis CL(10:0/16:1(11Z)/20:1(13Z)/22:1(11Z)) (PW005443)